One subsystem of creole_kbase (oquinterol/GEMs-Phureja-Creole), a genome-scale metabolic model of an organism or community that the file does not name: 7 reactions.
The model file names no subsystems; reactions are grouped by the subsystem or pathway that their identifiers have in BiGG, VMH, KEGG or MetaCyc, so a group may be only a fragment of its pathway.

1. D-Ribulose 1,5-bisphosphate carboxy-lyase (dimerizing), EC 4.1.1.39
   H2O + CO2 + D-Ribulose 1,5-bisphosphate ⇌ 2 H+ + 2 3-Phosphoglycerate  (compartment x0)
   Rhea 23126, 23127; KEGG R00024; MetaNetX MNXR103435, MNXR141823

2. ATP:D-ribulose-5-phosphate 1-phosphotransferase, EC 2.7.1.19
   ATP + D-Ribulose5-phosphate ⇌ ADP + H+ + D-Ribulose 1,5-bisphosphate  (d0)
   Rhea 19368; KEGG R01523; MetaNetX MNXR103217

3. D-Ribulose 1,5-bisphosphate carboxy-lyase (dimerizing), EC 4.1.1.39
   H2O + CO2 + D-Ribulose 1,5-bisphosphate ⇌ 2 H+ + 2 3-Phosphoglycerate  (d0)
   Rhea 23126, 23127; KEGG R00024; MetaNetX MNXR103435, MNXR141823

4. Sedoheptulose 1,7-bisphosphate D-glyceraldehyde-3-phosphate-lyase, EC 4.1.2.-, 4.1.2.13
   Sedoheptulose 1,7-bisphosphate ⇌ Glycerone-phosphate + D-Erythrose4-phosphate  (cytosol)
   Rhea 30170; KEGG R01829; MetaNetX MNXR99461

5. Sedoheptulose 1,7-bisphosphate D-glyceraldehyde-3-phosphate-lyase, EC 4.1.2.-, 4.1.2.13
   Sedoheptulose 1,7-bisphosphate ⇌ Glycerone-phosphate + D-Erythrose4-phosphate  (d0)
   Rhea 30170; KEGG R01829; MetaNetX MNXR99461

6. Sedoheptulose 1,7-bisphosphate 1-phosphohydrolase, EC 3.1.3.37, 3.1.3.11
   H2O + Sedoheptulose 1,7-bisphosphate ⇌ Phosphate + Sedoheptulose7-phosphate  (cytosol)
   Rhea 17462, 17464; KEGG R01845; MetaNetX MNXR104279

7. Sedoheptulose 1,7-bisphosphate 1-phosphohydrolase, EC 3.1.3.37, 3.1.3.11
   H2O + Sedoheptulose 1,7-bisphosphate ⇌ Phosphate + Sedoheptulose7-phosphate  (d0)
   Rhea 17462, 17464; KEGG R01845; MetaNetX MNXR104279

Subsystem: Carbon fixation in photosynthetic organisms